D2M19 (xinsun12/ChemostatModel_ModularDenitrification_clean): Arginine and proline metabolism
Organism: an organism or community that the file does not name
35 reactions and 37 genes.
The model file names no subsystems; reactions are grouped by the subsystem or pathway that their identifiers have in BiGG, VMH, KEGG or MetaCyc, so a group may be only a fragment of its pathway.

reaction | equation | compartment | EC | gene rule | PMID
ACODA: Acetylornithine deacetylase | N2-Acetyl-L-ornithine + H2O => Acetate + Ornithine | cytosol | 3.5.1.16 | SEED_fig_6666666_289150_peg_962 | -
OCBT: Ornithine carbamoyltransferase | Carbamoyl phosphate + Ornithine <=> L-Citrulline + H+ + Phosphate | cytosol | 2.1.3.3 | SEED_fig_6666666_289150_peg_2307 or SEED_fig_6666666_289150_peg_338 | -
ARGSS: Argininosuccinate synthase | L-Aspartate + ATP + L-Citrulline => AMP + N(omega)-(L-Arginino)succinate + H+ + Diphosphate | cytosol | 6.3.4.5 | SEED_fig_6666666_289150_peg_2137 | -
ARGSL: Argininosuccinate lyase | N(omega)-(L-Arginino)succinate <=> L-Arginine + Fumarate | cytosol | 4.3.2.1 | SEED_fig_6666666_289150_peg_145 | -
ARGDC: Arginine decarboxylase | L-Arginine + H+ => Agmatine + CO2 | cytosol | 4.1.1.19 | SEED_fig_6666666_289150_peg_119 | -
AST: Arginine succinyltransferase | L-Arginine + Succinyl-CoA => CoA + H+ + N2-Succinyl-L-arginine | cytosol | 2.3.1.109 | SEED_fig_6666666_289150_peg_3196 or (SEED_fig_6666666_289150_peg_3196 and SEED_fig_6666666_289150_peg_3197) | -
SADH: Succinylarginine dihydrolase | 2 H+ + 2 H2O + N2-Succinyl-L-arginine => CO2 + 2 Ammonium + N2-Succinyl-L-ornithine | cytosol | 3.5.3.23 | SEED_fig_6666666_289150_peg_3194 | -
SOTA: Succinylornithine transaminase | 2-Oxoglutarate + N2-Succinyl-L-ornithine => L-Glutamate + N2-Succinyl-L-glutamate 5-semialdehyde | cytosol | 2.6.1.81 | SEED_fig_6666666_289150_peg_3198 | -
ACGS: N-acetylglutamate synthase | Acetyl-CoA + L-Glutamate => N-Acetyl-L-glutamate + CoA + H+ | cytosol | 2.3.1.1 | SEED_fig_6666666_289150_peg_2451 or SEED_fig_6666666_289150_peg_963 | -
ACGK: Acetylglutamate kinase | N-Acetyl-L-glutamate + ATP => N-Acetyl-L-glutamyl 5-phosphate + ADP | cytosol | 2.7.2.8 | SEED_fig_6666666_289150_peg_960 | -
AGPR: N-acetyl-g-glutamyl-phosphate reductase | N-Acetyl-L-glutamate 5-semialdehyde + NADP+ + Phosphate <=> N-Acetyl-L-glutamyl 5-phosphate + H+ + NADPH | cytosol | 1.2.1.38 | SEED_fig_6666666_289150_peg_7 | -
ACOTA: Acetylornithine transaminase | N2-Acetyl-L-ornithine + 2-Oxoglutarate <=> N-Acetyl-L-glutamate 5-semialdehyde + L-Glutamate | cytosol | 2.6.1.11 | SEED_fig_6666666_289150_peg_3198 | -
GLU5K: Glutamate 5-kinase | ATP + L-Glutamate => ADP + L-Glutamate 5-phosphate | cytosol | 2.7.2.11 | SEED_fig_6666666_289150_peg_1258 | -
G5SD: Glutamate-5-semialdehyde dehydrogenase | L-Glutamate 5-phosphate + H+ + NADPH => L-Glutamate 5-semialdehyde + NADP+ + Phosphate | cytosol | 1.2.1.41 | SEED_fig_6666666_289150_peg_2425 | -
G5SADs: L-glutamate 5-semialdehyde dehydratase (spontaneous) | L-Glutamate 5-semialdehyde => 1-Pyrroline-5-carboxylate + H+ + H2O | cytosol | - | none (spontaneous) | -
P5CD: 1-pyrroline-5-carboxylate dehydrogenase | 1-Pyrroline-5-carboxylate + 2 H2O + NAD+ => L-Glutamate + H+ + NADH | cytosol | 1.5.1.12 | SEED_fig_6666666_289150_peg_3090 | -
UNK3: 2-keto-4-methylthiobutyrate transamination | L-Glutamate + 2-keto-4-methylthiobutyrate => 2-Oxoglutarate + L-Methionine | cytosol | 2.6.1.5, 2.6.1.57 | - | -
ABTA: 4-aminobutyrate transaminase | 4-Aminobutanoate + 2-Oxoglutarate => L-Glutamate + Succinic semialdehyde | cytosol | 2.6.1.19 | SEED_fig_6666666_289150_peg_1395 | -
SSALx: Succinate-semialdehyde dehydrogenase (NAD) | H2O + NAD+ + Succinic semialdehyde => 2 H+ + NADH + Succinate | cytosol | 1.2.1.24 | SEED_fig_6666666_289150_peg_1901 or SEED_fig_6666666_289150_peg_3261 | -
SSALy: Succinate-semialdehyde dehydrogenase (NADP) | H2O + NADP+ + Succinic semialdehyde => 2 H+ + NADPH + Succinate | cytosol | 1.2.1.79 | SEED_fig_6666666_289150_peg_1901 or SEED_fig_6666666_289150_peg_2667 or SEED_fig_6666666_289150_peg_3261 or SEED_fig_6666666_289150_peg_873 | -
P5CR: Pyrroline-5-carboxylate reductase | 1-Pyrroline-5-carboxylate + 2 H+ + NADPH => NADP+ + L-Proline | cytosol | 1.5.1.2 | SEED_fig_6666666_289150_peg_96 | -
PROD2: Proline dehydrogenase | FAD + L-Proline => 1-Pyrroline-5-carboxylate + FADH2 + H+ | cytosol | 1.5.99.8 | SEED_fig_6666666_289150_peg_3090 | -
SGSAD: Succinylglutamic semialdehyde dehydrogenase | H2O + NAD+ + N2-Succinyl-L-glutamate 5-semialdehyde => 2 H+ + NADH + N2-Succinyl-L-glutamate | cytosol | 1.2.1.71 | SEED_fig_6666666_289150_peg_3195 | -
SGDS: Succinylglutamate desuccinylase | H2O + N2-Succinyl-L-glutamate => L-Glutamate + Succinate | cytosol | 3.5.1.96 | SEED_fig_6666666_289150_peg_3190 | -
ORNCD: Ornithine cyclodeaminase | Ornithine => Ammonium + L-Proline | cytosol | 4.3.1.12 | SEED_fig_6666666_289150_peg_687 | -
ORNDC: Ornithine Decarboxylase | H+ + Ornithine => CO2 + Putrescine | cytosol | 4.1.1.17 | SEED_fig_6666666_289150_peg_492 | -
SPMS: Spermidine synthase | S-Adenosylmethioninamine + Putrescine => 5-Methylthioadenosine + H+ + Spermidine | cytosol | 2.5.1.16 | SEED_fig_6666666_289150_peg_117 | -
MTAP: 5  methylthioadenosine phosphorylase | 5-Methylthioadenosine + Phosphate => Adenine + 5-Methylthio-5-deoxy-D-ribose 1-phosphate | cytosol | 2.4.2.28 | SEED_fig_6666666_289150_peg_2000 | -
MTRI: 5-methylthioribose-1-phosphate isomerase | 5-Methylthio-5-deoxy-D-ribose 1-phosphate <=> 5-Methylthio-5-deoxy-D-ribulose 1-phosphate | cytosol | 5.3.1.23 | SEED_fig_6666666_289150_peg_2537 | -
MDRPD: 5-Methylthio-5-deoxy-D-ribulose 1-phosphate dehydratase | 5-Methylthio-5-deoxy-D-ribulose 1-phosphate => H2O + 2,3-diketo-5-methylthio-1-phosphopentane | cytosol | 4.2.1.109 | SEED_fig_6666666_289150_peg_3421 | -
DKMPPD2: 2 3 diketo 5 methylthio 1 phosphopentane degradation reaction | 3 H2O + 2,3-diketo-5-methylthio-1-phosphopentane => Formate + 6 H+ + Phosphate + 2-keto-4-methylthiobutyrate | cytosol | - | SEED_fig_6666666_289150_peg_3419 | -
ADMDC: Adenosylmethionine decarboxylase | S-Adenosyl-L-methionine + H+ => S-Adenosylmethioninamine + CO2 | cytosol | 4.1.1.50 | SEED_fig_6666666_289150_peg_967 | -
AMPTASEPG: Aminopeptidase (pro-gly) | H2O + L-Prolinylglycine => Glycine + L-Proline | cytosol | - | SEED_fig_6666666_289150_peg_2683 or SEED_fig_6666666_289150_peg_3365 | -
ARGDCpp: Arginine decarboxylase | L-Arginine + H+ => Agmatine + CO2 | periplasm | 4.1.1.19 | SEED_fig_6666666_289150_peg_119 | -
CBPS: Carbamoyl-phosphate synthase (glutamine-hydrolysing) | 2 ATP + L-Glutamine + H2O + Bicarbonate => 2 ADP + Carbamoyl phosphate + L-Glutamate + 2 H+ + Phosphate | cytosol | 6.3.5.5 | SEED_fig_6666666_289150_peg_3232 or SEED_fig_6666666_289150_peg_3233 or (SEED_fig_6666666_289150_peg_3232 and SEED_fig_6666666_289150_peg_3233) | -